One subsystem of 566551.12 (emmamglass/ProbioticsAndWomensHealth), a genome-scale metabolic model of Cedecea davisae DSM 4568: 13 reactions and 22 genes.
The model file names no subsystems; reactions are grouped by the subsystem or pathway that their identifiers have in BiGG, VMH, KEGG or MetaCyc, so a group may be only a fragment of its pathway.
Gene identifiers with a prefix, such as rpj:N234_06000, appear to be sequence matches in KEGG and can belong to other species.

- 2-Hydroxycyclohexane-1-carboxyl-CoA + NAD → 2-Oxocyclohexane-1-carbonyl-CoA + NADH + H+ in the cytosol. rxn03864 (EC 1.1.1.-), encoded by rpj:N234_06000.
- 2-Hydroxymuconate ⇌ 4-Oxalocrotonate in the cytosol. 4-oxalocrotonate tautomerase (EC 5.3.2.-, 5.3.2.6), encoded by bpsl:WS57_09625 or mfla:GO485_11655 or cnt:JT31_00975.
- NADH + O2 + H+ + Benzoate → cis-1,2-dihydroxybenzoate + NAD in the cytosol. benzoate 1,2-dioxygenase (EC 1.14.12.10), encoded by rhu:A3Q40_00994 or hoh:Hoch_5279.
- NADPH + O2 + H+ + Benzoate → NADP + cis-1,2-dihydroxybenzoate in the cytosol. rxn03898 (EC 1.14.12.10), encoded by rhu:A3Q40_00994 or hoh:Hoch_5279.
- 4-Carboxymuconolactone + H+ → 3-oxoadipate-enol-lactone + CO2 in the cytosol. 4-Carboxymuconolactone carboxy-lyase (EC 4.1.1.44), encoded by clap:NCTC11466_04269 or amq:AMETH_1373 or gur:Gura_4370.
- 3-oxoadipate-enol-lactone + H2O ⇌ 3-Oxoadipate + H+ in the cytosol. 4-Carboxymethylbut-3-en-4-olide enol-lactonohydrolase (EC 3.1.1.24), encoded by swi:Swit_4215 or sply:Q5A_016690 or pgp:CUJ91_24320.
- 2,3-Dihydroxybenzoate + O2 → 3-Carboxy-2-hydroxymuconate semialdehyde + H+ in the cytosol. 2,3-Dihydroxybenzoate:oxygen 3,4-oxidoreductase (decyclizing) (EC 1.13.11.14), encoded by rdi:CMV14_18595.
- NADPH + H+ + Acetoacetyl-CoA ⇌ NADP + (S)-3-Hydroxybutyryl-CoA in the cytosol. (S)-3-Hydroxybutanoyl-CoA:NADP+ oxidoreductase (EC 1.1.1.157), encoded by cnt:JT31_22410 or cem:LH23_16490.
- Parapyruvate ⇌ 2 Pyruvate in the cytosol. 4-Hydroxy-4-Methyl-2-Oxoglutarate Pyruvate-Lyase (Pyruvate-Forming) (EC 4.1.3.17), encoded by mll:B1R94_23490 or pfib:PI93_023885.
- 4-Carboxy-4-hydroxy-2-oxoadipate ⇌ Pyruvate + Oxaloacetate in the cytosol. 4-Carboxy-4-Hydroxy-2-Oxoadipate Oxaloacetate-Lyase (Pyruvate-Forming) (EC 4.1.3.17), encoded by mll:B1R94_23490 or pfib:PI93_023885.
- 3-Hydroxypimelyl-CoA + NAD ⇌ 3-Ketopimelyl-CoA + NADH + H+ in the cytosol. 3-hydroxypimeloyl-CoA:NAD+ oxidoreductase (EC 1.1.1.259), encoded by cnt:JT31_19200 or cem:LH23_06285.
- 3-Ketopimelyl-CoA + CoA ⇌ Glutaryl-CoA + Acetyl-CoA in the cytosol. dicarboxylate 3oxoacyl-coa thiolase (c7:0) (EC 2.3.1.-), encoded by cnt:JT31_19195 or cnt:JT31_11425.
- cis,cis-Muconate + H+ ⇌ (+)-Muconolactone in the cytosol. 2,5-Dihydro-5-oxofuran-2-acetate lyase (decyclizing) (EC 5.5.1.1), encoded by pmad:BAY61_08090.

Genes: rpj:N234_06000, bpsl:WS57_09625, mfla:GO485_11655, cnt:JT31_00975, rhu:A3Q40_00994, hoh:Hoch_5279, clap:NCTC11466_04269, amq:AMETH_1373, gur:Gura_4370, cnt:JT31_19195, cnt:JT31_11425, rdi:CMV14_18595, cnt:JT31_22410, cem:LH23_16490, mll:B1R94_23490, pfib:PI93_023885, cnt:JT31_19200, cem:LH23_06285, pmad:BAY61_08090, swi:Swit_4215, sply:Q5A_016690, pgp:CUJ91_24320

Subsystem: Benzoate degradation